AGORA 1.03 Rothia dentocariosa ATCC 17931: Glutamate metabolism
Organism: Rothia dentocariosa ATCC 17931
7 reactions and 7 genes.

reaction | equation | compartment | EC | gene rule | PMID
glutamate racemase | D-Glutamate <-> L-glutamate(1-) | cytosol | 5.1.1.3 | 762948.3.peg.1630 | -
4-aminobutyrate transaminase | 4-Aminobutanoate + 2-Oxoglutarate <-> L-glutamate(1-) + Succinic semialdehyde | cytosol | - | g.3274.peg.207 | -
Glutamine Synthetase | ATP + L-glutamate(1-) + Ammonium -> ADP + L-glutamine + proton + hydrogenphosphate | cytosol | 6.3.1.2 | 762948.3.peg.1161 or 762948.3.peg.1676 | -
glutaminase | L-glutamine + Water -> L-glutamate(1-) + Ammonium | cytosol | 1.4.1.13, 1.4.7.1, 3.5.1.2 | 762948.3.peg.1320 | -
glutamate dehydrogenase (NAD) | L-glutamate(1-) + Water + Nicotinamide adenine dinucleotide -> 2-Oxoglutarate + proton + Nicotinamide adenine dinucleotide - reduced + Ammonium | cytosol | 1.4.1.2, 1.4.1.3, 1.4.1.4 | 762948.3.peg.427 | -
1-pyrroline-5-carboxylate dehydrogenase | 1-Pyrroline-5-carboxylate + 2 Water + Nicotinamide adenine dinucleotide -> L-glutamate(1-) + proton + Nicotinamide adenine dinucleotide - reduced | cytosol | 1.2.1.88, 1.5.1.12 | g.3274.peg.468 | -
1-pyrroline-5-carboxylate dehydrogenase | L-Glutamate 5-semialdehyde + Water + Nicotinamide adenine dinucleotide -> L-glutamate(1-) + 2 proton + Nicotinamide adenine dinucleotide - reduced | cytosol | 1.2.1.88, 1.5.1.12 | g.3274.peg.468 | -